One subsystem of Metamodel_130_non_blocked (migp11/consistency-analysis), a genome-scale metabolic model of an organism or community that the file does not name: 25 reactions.
The model file names no subsystems; reactions are grouped by the subsystem or pathway that their identifiers have in BiGG, VMH, KEGG or MetaCyc, so a group may be only a fragment of its pathway.

reaction | equation | compartment | EC | gene rule | PMID
ATP:D-ribose 5-phosphotransferase | D-Ribose + ATP <=> ADP + ribose-5-phosphate | cytosol | 2.7.1.15 | - | -
ATP:D-ribose-5-phosphate pyrophosphotransferase | ribose-5-phosphate + ATP <=> PRPP + AMP | cytosol | 2.7.6.1 | - | -
D-Ribose-5-phosphate ketol-isomerase | ribose-5-phosphate <=> D-Ribulose5-phosphate | cytosol | 5.3.1.6 | - | -
D-Ribulose-5-phosphate 3-epimerase | D-Ribulose5-phosphate <=> D-Xylulose5-phosphate | cytosol | 5.1.3.1 | - | -
D-Xylulose 5-phosphate D-glyceraldehyde-3-phosphate-lyase | Phosphate + D-Xylulose5-phosphate + H+ => Acetylphosphate + Glyceraldehyde3-phosphate + H2O | cytosol | 4.1.2.22, 4.1.2.9 | - | -
2-Deoxy-D-ribose-5-phosphate acetaldehyde-lyase | deoxyribose-5-phosphate <=> Glyceraldehyde3-phosphate + Acetaldehyde | cytosol | 4.1.2.4 | - | -
Sedoheptulose-7-phosphate:D-glyceraldehyde-3-phosphate | Glyceraldehyde3-phosphate + Sedoheptulose7-phosphate <=> ribose-5-phosphate + D-Xylulose5-phosphate | cytosol | 2.2.1.1 | - | -
D-Ribose 1,5-phosphomutase | Ribose 1-phosphate <=> ribose-5-phosphate | cytosol | 5.4.2.2, 5.4.2.7 | - | -
Sedoheptulose-7-phosphate:D-glyceraldehyde-3-phosphate | Sedoheptulose7-phosphate + Glyceraldehyde3-phosphate <=> D-Erythrose4-phosphate + D-fructose-6-phosphate | cytosol | 2.2.1.2 | - | -
2-dehydro-3-deoxy-D-gluconate-6-phosphate | 2-Keto-3-deoxy-6-phosphogluconate <=> Glyceraldehyde3-phosphate + Pyruvate | cytosol | 4.1.2.-, 4.1.2.14 | - | -
D-arabino-3-Hexulose 6-phosphate formaldehyde-lyase | D-Ribulose5-phosphate + Formaldehyde <=> D-arabino-6-Phospho-hex-3-ulose | cytosol | 4.1.2.43 | - | -
beta-D-Glucose:NAD+ 1-oxoreductase | NAD + beta-D-Glucose <=> D-threo-Aldono-1,5-lactone_C6H10O6 + H+ + NADH | cytosol | 1.1.1.118, 1.1.1.47 | - | -
D-Glucono-1,5-lactone lactonohydrolase | H2O + D-threo-Aldono-1,5-lactone_C6H10O6 <=> GLCN + H+ | cytosol | 3.1.1.17 | - | -
D-gluconate hydro-lyase | GLCN => H2O + 2-keto-3-deoxygluconate | cytosol | 4.2.1.140, 4.2.1.39 | - | -
ATP:2-dehydro-3-deoxy-D-gluconate 6-phosphotransferase | 2-keto-3-deoxygluconate + ATP <=> ADP + 2-Keto-3-deoxy-6-phosphogluconate | cytosol | 2.7.1.178, 2.7.1.45 | - | -
ATP:D-Gluconate 6-phosphotransferase | GLCN + ATP <=> ADP + 6-Phospho-D-gluconate | cytosol | 2.7.1.12 | - | -
6-Phospho-D-gluconate:NADP+ 2-oxidoreductase (decarboxylating) | 6-Phospho-D-gluconate + NADP => NADPH + CO2 + D-Ribulose5-phosphate | cytosol | 1.1.1.351, 1.1.1.44 | - | -
6-Phospho-D-glucono-1,5-lactone lactonohydrolase | H2O + 6-phospho-D-glucono-1-5-lactone <=> H+ + 6-Phospho-D-gluconate | cytosol | 3.1.1.31 | - | -
6-Phospho-D-gluconate hydro-lyase | 6-Phospho-D-gluconate => H2O + 2-Keto-3-deoxy-6-phosphogluconate | cytosol | 4.2.1.12 | - | -
D-gluconate:NADP+ oxidoreductase | GLCN + NADP <=> 2-Dehydro-D-gluconate + H+ + NADPH | cytosol | 1.1.1.215 | - | -
D-Gluconate:(acceptor) 2-oxidoreductase | GLCN + FAD <=> FADH2 + 2-Dehydro-D-gluconate | cytosol | 1.1.99.3 | - | -
beta-D-Glucose:NADP+ 1-oxoreductase | NADP + beta-D-Glucose <=> H+ + NADPH + D-threo-Aldono-1,5-lactone_C6H10O6 | cytosol | 1.1.1.119, 1.1.1.47 | - | -
beta-D-Glucose-6-phosphate:NADP+ 1-oxoreductase | NADP + beta-D-Glucose 6-phosphate <=> 6-phospho-D-glucono-1-5-lactone + H+ + NADPH | cytosol | 1.1.1.49 | - | -
2-Deoxy-D-ribose 1-phosphate 1,5-phosphomutase | deoxyribose-1-phosphate <=> deoxyribose-5-phosphate | cytosol | 5.4.2.7 | - | -
Deoxyribokinase | ADP + deoxyribose-5-phosphate <=> Thyminose + ATP | cytosol | 2.7.1.15 | - | -

Subsystem: Pentose phosphate pathway